Glycine, serine, alanine, and threonine metabolism in an organism or community that the file does not name
Subsystem of Tepidimicrobiaceae_MAG_08_testmultiplegenomes (TheMEMOLab/SalmonMicrobialGenomeAtlas_SMGA), a genome-scale metabolic model of an organism or community that the file does not name. It holds 15 reactions and 16 genes.

1. aspartate kinase, irreversible (ASPKi)
   L-aspartate + ATP -> 4-Phospho-L-aspartate + ADP  (cytosol)
   Genes: Tepidimicrobiaceae_MAG_08__testmultiplegenomes.RAST.CDS.1381

2. aspartate-semialdehyde dehydrogenase (ASAD), EC 1.2.1.11
   L-Aspartate 4-semialdehyde + Nicotinamide adenine dinucleotide phosphate + hydrogenphosphate <-> 4-Phospho-L-aspartate + proton + Nicotinamide adenine dinucleotide phosphate - reduced  (cytosol)
   Genes: Tepidimicrobiaceae_MAG_08__testmultiplegenomes.RAST.CDS.1380

3. Glycine Hydroxymethyltransferase, Reversible (GHMT2r), EC 2.1.2.1
   L-serine + 5,6,7,8-Tetrahydrofolate <-> Glycine + Water + 5,10-Methylenetetrahydrofolate  (cytosol)
   Genes: Tepidimicrobiaceae_MAG_08__testmultiplegenomes.RAST.CDS.1405

4. 5-aminolevulinate synthase (ALAS)
   Glycine + proton + Succinyl-CoA -> 5-Amino-4-oxopentanoate + Carbon dioxide + Coenzyme A  (cytosol)

5. glycine-cleavage complex (GCCa), EC 1.4.4.2
   Glycine + proton + Lipoylprotein -> S-Aminomethyldihydrolipoylprotein + Carbon dioxide  (cytosol)
   Genes: Tepidimicrobiaceae_MAG_08__testmultiplegenomes.RAST.CDS.863 or (Tepidimicrobiaceae_MAG_08__testmultiplegenomes.RAST.CDS.390 or Tepidimicrobiaceae_MAG_08__testmultiplegenomes.RAST.CDS.862)

6. glycine cleavage complex (GCCb), EC 2.1.2.10
   S-Aminomethyldihydrolipoylprotein + 5,6,7,8-Tetrahydrofolate -> Dihydrolipolprotein + 5,10-Methylenetetrahydrofolate + Ammonium  (cytosol)
   Genes: Tepidimicrobiaceae_MAG_08__testmultiplegenomes.RAST.CDS.389 and Tepidimicrobiaceae_MAG_08__testmultiplegenomes.RAST.CDS.388

7. glycine-cleavage complex (GCCc), EC 1.8.1.4
   Dihydrolipolprotein + Nicotinamide adenine dinucleotide -> proton + Lipoylprotein + Nicotinamide adenine dinucleotide - reduced  (cytosol)
   Genes: Tepidimicrobiaceae_MAG_08__testmultiplegenomes.RAST.CDS.864

8. glycine C-acetyltransferase (GLYAT), EC 2.3.1.29, 2.3.1.37
   Acetyl-CoA + Glycine <-> L-2-amino-3-oxobutanoic acid + Coenzyme A  (cytosol)
   Genes: Tepidimicrobiaceae_MAG_08__testmultiplegenomes.RAST.CDS.1774

9. Threonine Aldolase (THRAr)
   L-threonine <-> Acetaldehyde + Glycine  (cytosol)
   Genes: Tepidimicrobiaceae_MAG_08__testmultiplegenomes.RAST.CDS.775

10. homoserine dehydrogenase (NADH) (HSDx)
   L-homoserine + Nicotinamide adenine dinucleotide <-> L-Aspartate 4-semialdehyde + proton + Nicotinamide adenine dinucleotide - reduced  (cytosol)
   Genes: Tepidimicrobiaceae_MAG_08__testmultiplegenomes.RAST.CDS.738

11. homoserine dehydrogenase (NADPH) (HSDy), EC 1.1.1.3
   L-homoserine + Nicotinamide adenine dinucleotide phosphate <-> L-Aspartate 4-semialdehyde + proton + Nicotinamide adenine dinucleotide phosphate - reduced  (cytosol)
   Genes: Tepidimicrobiaceae_MAG_08__testmultiplegenomes.RAST.CDS.738

12. 3-Phospho-D-glycerateNAD+ 2-oxidoreductase (PGCDr)
   3-Phospho-D-glycerate + Nicotinamide adenine dinucleotide <-> 3-phosphonatooxypyruvate(3-) + proton + Nicotinamide adenine dinucleotide - reduced  (cytosol)
   Genes: Tepidimicrobiaceae_MAG_08__testmultiplegenomes.RAST.CDS.522 or Tepidimicrobiaceae_MAG_08__testmultiplegenomes.RAST.CDS.1921

13. d_Serine deaminase (SERD_D), EC 4.3.1.18
   D-serine -> Ammonium + Pyruvate  (cytosol)
   Genes: Tepidimicrobiaceae_MAG_08__testmultiplegenomes.RAST.CDS.1888

14. L-allo-Threonine Aldolase (THRA2i)
   L-Allo-threonine -> Acetaldehyde + Glycine  (cytosol)
   Genes: Tepidimicrobiaceae_MAG_08__testmultiplegenomes.RAST.CDS.775

15. L-threonine dehydrogenase (THRD), EC 1.1.1.103
   Nicotinamide adenine dinucleotide + L-threonine -> L-2-amino-3-oxobutanoic acid + proton + Nicotinamide adenine dinucleotide - reduced  (cytosol)
   Genes: Tepidimicrobiaceae_MAG_08__testmultiplegenomes.RAST.CDS.1312

Genes: Tepidimicrobiaceae_MAG_08__testmultiplegenomes.RAST.CDS.1380, Tepidimicrobiaceae_MAG_08__testmultiplegenomes.RAST.CDS.1381, Tepidimicrobiaceae_MAG_08__testmultiplegenomes.RAST.CDS.863, Tepidimicrobiaceae_MAG_08__testmultiplegenomes.RAST.CDS.390, Tepidimicrobiaceae_MAG_08__testmultiplegenomes.RAST.CDS.862, Tepidimicrobiaceae_MAG_08__testmultiplegenomes.RAST.CDS.389, Tepidimicrobiaceae_MAG_08__testmultiplegenomes.RAST.CDS.388, Tepidimicrobiaceae_MAG_08__testmultiplegenomes.RAST.CDS.864, Tepidimicrobiaceae_MAG_08__testmultiplegenomes.RAST.CDS.1405, Tepidimicrobiaceae_MAG_08__testmultiplegenomes.RAST.CDS.1774, Tepidimicrobiaceae_MAG_08__testmultiplegenomes.RAST.CDS.738, Tepidimicrobiaceae_MAG_08__testmultiplegenomes.RAST.CDS.522, Tepidimicrobiaceae_MAG_08__testmultiplegenomes.RAST.CDS.1921, Tepidimicrobiaceae_MAG_08__testmultiplegenomes.RAST.CDS.1888, Tepidimicrobiaceae_MAG_08__testmultiplegenomes.RAST.CDS.775, Tepidimicrobiaceae_MAG_08__testmultiplegenomes.RAST.CDS.1312